filtered-Reactions.tbl (DriesClose/Validation-PaRMMoSaHN): 5-aminoimidazole ribonucleotide biosynthesis II
Organism: an organism or community that the file does not name
3 reactions and 3 genes.

- H2O + L-Glutamine + PRPP -> PPi + H+ + L-Glutamate + 5-Phosphoribosylamine in the cytosol. 5-phosphoribosylamine:diphosphate phospho-alpha-D-ribosyltransferase (glutamate-amidating) (EC 2.4.2.14), encoded by HFBJIN_05725.
- ATP + Glycine + 5-Phosphoribosylamine -> Phosphate + H+ + ADP + GAR in the cytosol. 5-Phospho-D-ribosylamine:glycine ligase (ADP-forming) (EC 6.3.4.13, 6.3.1.3), encoded by HFBJIN_05745.
- ATP + 5'-Phosphoribosylformylglycinamidine -> Phosphate + H+ + ADP + AIR in the cytosol. 2-(Formamido)-N1-(5-phosphoribosyl)acetamidine cyclo-ligase (ADP-forming) (EC 6.3.3.1), encoded by HFBJIN_05730.